One subsystem of Enterococcus_faecalis (RamanLab/Metabolic-Modelling-of-the-ISS-Microbiome), a genome-scale metabolic model of Enterococcus faecalis: 11 reactions and 16 genes.
The model file names no subsystems; reactions are grouped by the subsystem or pathway that their identifiers have in BiGG, VMH, KEGG or MetaCyc, so a group may be only a fragment of its pathway.

- H2O + N-Acetyl-D-glucosamine 6-phosphate <-> Acetate + D-Glucosamine phosphate in the cytosol. N-Acetyl-D-glucosamine-6-phosphate amidohydrolase (EC 3.5.1.25), encoded by EF3044. Rhea 22939, 22937; KEGG R02059; MetaNetX MNXR95528.
- H2O + D-Glucosamine phosphate -> NH3 + D-fructose-6-phosphate in the cytosol. D-glucosamine-6-phosphate aminohydrolase (ketol isomerizing) (EC 3.5.99.6), encoded by EF0466. KEGG R00765; MetaNetX MNXR138459.
- D-Glucosamine1-phosphate <-> D-Glucosamine phosphate in the cytosol. D-Glucosamine 1-phosphate 1,6-phosphomutase (EC 5.4.2.10), encoded by EF2425 and EF0677. Rhea 23427; KEGG R02060; MetaNetX MNXR102526.
- N-Acetyl-D-glucosamine 6-phosphate <-> N-Acetylmannosamine 6-phosphate in the cytosol. N-Acetyl-D-glucosamine 6-phosphate 2-epimerase (EC 5.1.3.9), encoded by EF0069 and EF0540. Rhea 25259, 25260; KEGG R02087; MetaNetX MNXR95804.
- NADP + UDP-MurNAc <-> NADPH + H+ + UDP-N-acetylglucosamine enolpyruvate in the cytosol. UDP-N-acetylmuramate:NADP+ oxidoreductase (EC 1.1.1.158, 1.3.1.98), encoded by EF2733 and EF2489. Rhea 12250, 12251; KEGG R03192; MetaNetX MNXR105041, MNXR141983.
- UDP-N-acetylglucosamine + Phosphoenolpyruvate <-> Phosphate + UDP-N-acetylglucosamine enolpyruvate in the cytosol. Phosphoenolpyruvate:UDP-N-acetyl-D-glucosamine 1-carboxyvinyl-transferase (EC 2.5.1.7), encoded by EF2605 and EF1169. Rhea 18684, 18682; KEGG R00660; MetaNetX MNXR105032.
- Acetyl-CoA + D-Glucosamine1-phosphate -> CoA + H+ + N-Acetyl-D-glucosamine1-phosphate in the cytosol. Acetyl-CoA:D-glucosamine-1-phosphate N-acetyltransferase (EC 2.3.1.157), encoded by EF0059. Rhea 13728; KEGG R05332; MetaNetX MNXR138455, MNXR109490.
- UTP + N-Acetyl-D-glucosamine1-phosphate <-> PPi + UDP-N-acetylglucosamine in the cytosol. UTP:N-acetyl-alpha-D-glucosamine-1-phosphate uridylyltransferase (EC 2.7.7.23), encoded by EF0059. Rhea 13512, 13510; KEGG R00416; MetaNetX MNXR138899, MNXR106519.
- H2O + UDP-N-acetylglucosamine -> UDP + N-Acetyl-D-mannosamine in the cytosol. UDP-N-acetyl-D-glucosamine 2-epimerase (EC 5.1.3.14, 3.2.1.183), encoded by EF2917. Rhea 30686; KEGG R00414; MetaNetX MNXR105025.
- UDP-N-acetylglucosamine <-> UDP-N-acetyl-D-galactosamine in the cytosol. UDP-N-acetyl-D-glucosamine 4-epimerase (EC 5.1.3.7, 5.1.3.2), encoded by EF1070 and EF2783 and EF2165 and EF0646. KEGG R00418; MetaNetX MNXR105027.
- UDP-N-acetylglucosamine <-> UDP-N-acetyl-D-mannosamine in the cytosol. UDP-N-acetyl-D-glucosamine 2-epimerase (EC 5.1.3.14), encoded by EF2917. Rhea 17216; KEGG R00420; MetaNetX MNXR141025, MNXR105024.

Subsystem: Amino sugar and nucleotide sugar metabolism